AGORA2 Escherichia coli DEC11B: Transport, periplasmatic (part 3 of 5)
Organism: Escherichia coli DEC11B
1149 reactions.

452. beta-glucuronidase reaction product export Dihydroxyvoriconazole, periplasmatic
   Dihydroxyvoriconazole [cytosol] -> Dihydroxyvoriconazole [periplasm]

453. Dihydroxyvoriconazole diffusion extracellular to periplasm
   Dihydroxyvoriconazole [extracellular space] <-> Dihydroxyvoriconazole [periplasm]

454. 2-deoxy-D-ribose diffusion extracellular to periplasm
   2-deoxy-D-ribose [extracellular space] <-> 2-deoxy-D-ribose [periplasm]

455. Deoxyribose transport via ABC system, periplasmatic
   ATP [cytosol] + 2-deoxy-D-ribose [periplasm] + H2O [cytosol] -> ADP [cytosol] + 2-deoxy-D-ribose [cytosol] + H+ [cytosol] + phosphate [cytosol]

456. Deoxyuridine diffusion extracellular to periplasm
   Deoxyuridine [extracellular space] <-> Deoxyuridine [periplasm]

457. deoxyuridine transport in via proton symport, periplasmatic
   Deoxyuridine [periplasm] + H+ [periplasm] -> Deoxyuridine [cytosol] + H+ [cytosol]

458. Dextrorphan O-Glucuronide diffusion extracellular to periplasm
   Dextrorphan O-Glucuronide [extracellular space] <-> Dextrorphan O-Glucuronide [periplasm]

459. Glucuronate transport in via proton symport Dextrorphan O-Glucuronide, periplasmatic
   Dextrorphan O-Glucuronide [periplasm] + H+ [periplasm] -> Dextrorphan O-Glucuronide [cytosol] + H+ [cytosol]

460. beta-glucuronidase reaction product export Dextrorphan, periplasmatic
   Dextrorphan [cytosol] -> Dextrorphan [periplasm]

461. Dextrorphan diffusion extracellular to periplasm
   Dextrorphan [extracellular space] <-> Dextrorphan [periplasm]

462. Efavirenz Glucuronide diffusion extracellular to periplasm
   Efavirenz Glucuronide [extracellular space] <-> Efavirenz Glucuronide [periplasm]

463. Glucuronate transport in via proton symport Efavirenz Glucuronide, periplasmatic
   Efavirenz Glucuronide [periplasm] + H+ [periplasm] -> Efavirenz Glucuronide [cytosol] + H+ [cytosol]

464. beta-glucuronidase reaction product export Efavirenz, periplasmatic
   Efavirenz [cytosol] -> Efavirenz [periplasm]

465. Efavirenz diffusion extracellular to periplasm
   Efavirenz [extracellular space] <-> Efavirenz [periplasm]

466. Eltrombopag Glucuronide (M2) diffusion extracellular to periplasm
   Eltrombopag Glucuronide (M2) [extracellular space] <-> Eltrombopag Glucuronide (M2) [periplasm]

467. Glucuronate transport in via proton symport Eltrombopag Glucuronide (M2), periplasmatic
   Eltrombopag Glucuronide (M2) [periplasm] + H+ [periplasm] -> Eltrombopag Glucuronide (M2) [cytosol] + H+ [cytosol]

468. Eltrombopag M3 (Glucuronide Conjugate) diffusion extracellular to periplasm
   Eltrombopag M3 (Glucuronide Conjugate) [extracellular space] <-> Eltrombopag M3 (Glucuronide Conjugate) [periplasm]

469. Glucuronate transport in via proton symport Eltrombopag M3 (Glucuronide Conjugate), periplasmatic
   Eltrombopag M3 (Glucuronide Conjugate) [periplasm] + H+ [periplasm] -> Eltrombopag M3 (Glucuronide Conjugate) [cytosol] + H+ [cytosol]

470. Eltrombopag M4 (Glucuronide Conjugate) diffusion extracellular to periplasm
   Eltrombopag M4 (Glucuronide Conjugate) [extracellular space] <-> Eltrombopag M4 (Glucuronide Conjugate) [periplasm]

471. Glucuronate transport in via proton symport Eltrombopag M4 (Glucuronide Conjugate), periplasmatic
   Eltrombopag M4 (Glucuronide Conjugate) [periplasm] + H+ [periplasm] -> Eltrombopag M4 (Glucuronide Conjugate) [cytosol] + H+ [cytosol]

472. beta-glucuronidase reaction product export Eltrombopag, periplasmatic
   Eltrombopag [cytosol] -> Eltrombopag [periplasm]

473. Eltrombopag diffusion extracellular to periplasm
   Eltrombopag [extracellular space] <-> Eltrombopag [periplasm]

474. 17beta-estradiol 3-glucosiduronic acid diffusion extracellular to periplasm
   17beta-estradiol 3-glucosiduronic acid [extracellular space] <-> 17beta-estradiol 3-glucosiduronic acid [periplasm]

475. Glucuronate transport in via proton symport estradiol-17-glucuronide, periplasmatic
   17beta-estradiol 3-glucosiduronic acid [periplasm] + H+ [periplasm] -> 17beta-estradiol 3-glucosiduronic acid [cytosol] + H+ [cytosol]

476. beta-glucuronidase reaction product export estradiol, periplasmatic
   Estradiol c [cytosol] -> Estradiol c [periplasm]

477. estradiol diffusion extracellular to periplasm
   Estradiol c [extracellular space] <-> Estradiol c [periplasm]

478. 16-Glucuronide-estriol diffusion extracellular to periplasm
   16-Glucuronide-estriol [extracellular space] <-> 16-Glucuronide-estriol [periplasm]

479. Glucuronate transport in via proton symport estriol-16-glucuronide, periplasmatic
   16-Glucuronide-estriol [periplasm] + H+ [periplasm] -> 16-Glucuronide-estriol [cytosol] + H+ [cytosol]

480. beta-glucuronidase reaction product export estriol, periplasmatic
   Estriol c [cytosol] -> Estriol c [periplasm]

481. estriol diffusion extracellular to periplasm
   Estriol c [extracellular space] <-> Estriol c [periplasm]

482. estrone 3-glucosiduronic acid diffusion extracellular to periplasm
   estrone 3-glucosiduronic acid [extracellular space] <-> estrone 3-glucosiduronic acid [periplasm]

483. Glucuronate transport in via proton symport Estrone-3-glucuronide, periplasmatic
   estrone 3-glucosiduronic acid [periplasm] + H+ [periplasm] -> estrone 3-glucosiduronic acid [cytosol] + H+ [cytosol]

484. estrone diffusion extracellular to periplasm
   Estrone cytosol [extracellular space] <-> Estrone cytosol [periplasm]

485. beta-glucuronidase reaction product export estrone, periplasmatic
   Estrone cytosol [cytosol] -> Estrone cytosol [periplasm]

486. etha[c] diffusion extracellular to periplasm
   Ethanolamine [extracellular space] <-> Ethanolamine [periplasm]

487. Ethanolamine transport in via proton symport, periplasmatic
   Ethanolamine [periplasm] + H+ [periplasm] -> Ethanolamine [cytosol] + H+ [cytosol]

488. ethanesulfonate diffusion extracellular to periplasm
   ethanesulfonate [extracellular space] <-> ethanesulfonate [periplasm]

489. ethanesulfonate transport via ABC system, periplasmatic
   ATP [cytosol] + ethanesulfonate [periplasm] + H2O [cytosol] -> ADP [cytosol] + ethanesulfonate [cytosol] + H+ [cytosol] + phosphate [cytosol]

490. ethanol diffusion extracellular to periplasm
   Ethanol [extracellular space] <-> Ethanol [periplasm]

491. ethanol reversible transport via proton symport, periplasmatic
   Ethanol [periplasm] + H+ [periplasm] <-> Ethanol [cytosol] + H+ [cytosol]

492. Ezetimibe Glucuronide diffusion extracellular to periplasm
   Ezetimibe Glucuronide [extracellular space] <-> Ezetimibe Glucuronide [periplasm]

493. Glucuronate transport in via proton symport Ezetimibe Glucuronide, periplasmatic
   Ezetimibe Glucuronide [periplasm] + H+ [periplasm] -> Ezetimibe Glucuronide [cytosol] + H+ [cytosol]

494. beta-glucuronidase reaction product export Ezetimibe, periplasmatic
   Ezetimibe [cytosol] -> Ezetimibe [periplasm]

495. Ezetimibe diffusion extracellular to periplasm
   Ezetimibe [extracellular space] <-> Ezetimibe [periplasm]

496. formaldehyde diffusion extracellular to periplasm
   formaldehyde [extracellular space] <-> formaldehyde [periplasm]

497. Free Diffusion, periplasmatic
   formaldehyde [periplasm] <-> formaldehyde [cytosol]

498. 5-Fluorocytosine diffusion extracellular to periplasm
   5-Fluorocytosine [extracellular space] <-> 5-Fluorocytosine [periplasm]

499. 5-fluorocytosine transport via Faciliated Diffusion, periplasmatic
   5-Fluorocytosine [periplasm] <-> 5-Fluorocytosine [cytosol]

500. Fe2+ diffusion extracellular to periplasm
   Fe2+ [extracellular space] <-> Fe2+ [periplasm]

501. iron (II) transport via ABC system, periplasmatic
   ATP [cytosol] + Fe2+ [periplasm] + H2O [cytosol] -> ADP [cytosol] + Fe2+ [cytosol] + H+ [cytosol] + phosphate [cytosol]

502. Fe3+ diffusion extracellular to periplasm
   Fe3+ [extracellular space] <-> Fe3+ [periplasm]

503. iron (III) transport via ABC system, periplasmatic, EC 3.6.3.30
   ATP [cytosol] + Fe3+ [periplasm] + H2O [cytosol] -> ADP [cytosol] + Fe3+ [cytosol] + H+ [cytosol] + phosphate [cytosol]

504. iron III transport, periplasmatic
   Fe3+ [periplasm] -> Fe3+ [cytosol]

505. Ferrichrome diffusion extracellular to periplasm
   Ferrichrome [extracellular space] <-> Ferrichrome [periplasm]

506. Ferrichrome transport via ABC module, periplasmatic, EC 3.6.3.34
   ATP [cytosol] + Ferrichrome [periplasm] + H2O [cytosol] -> ADP [cytosol] + Ferrichrome [cytosol] + H+ [cytosol] + phosphate [cytosol]

507. Folate secretion, periplasmatic
   Folate [cytosol] -> Folate [periplasm]

508. Folate diffusion extracellular to periplasm
   Folate [extracellular space] <-> Folate [periplasm]

509. Formate diffusion extracellular to periplasm
   Formate [extracellular space] <-> Formate [periplasm]

510. formate transport in via proton symport, periplasmatic
   Formate [periplasm] + H+ [periplasm] <-> Formate [cytosol] + H+ [cytosol]

511. D-Fructuronate diffusion extracellular to periplasm
   D-Fructuronate [extracellular space] <-> D-Fructuronate [periplasm]

512. D-fructuronate transport via proton symport, reversible, periplasmatic
   D-Fructuronate [periplasm] + H+ [periplasm] <-> D-Fructuronate [cytosol] + H+ [cytosol]

513. D-Fructose diffusion extracellular to periplasm
   D-Fructose [extracellular space] <-> D-Fructose [periplasm]

514. D-fructose transport via PEP:Pyr PTS, periplasmatic
   D-Fructose [periplasm] + Phosphoenolpyruvate [cytosol] -> D-Fructose 1-phosphate [cytosol] + Pyruvate [cytosol]

515. L-Fucose 1-phosphate diffusion extracellular to periplasm
   L-Fucose 1-phosphate [extracellular space] <-> L-Fucose 1-phosphate [periplasm]

516. Fucose 1-phosphate transport via phosphate antiport, periplasmatic
   L-Fucose 1-phosphate [periplasm] + 2 phosphate [cytosol] <-> L-Fucose 1-phosphate [cytosol] + 2 phosphate [periplasm]

517. Fumarate diffusion extracellular to periplasm
   Fumarate [extracellular space] <-> Fumarate [periplasm]

518. Fumarate transport via proton symport (2 H), periplasmatic
   Fumarate [periplasm] + 2 H+ [periplasm] -> Fumarate [cytosol] + 2 H+ [cytosol]

519. Fumarate transport via diffusion, periplasmatic
   Fumarate [cytosol] <-> Fumarate [periplasm]

520. fumarate irreversible transport via symport, periplasmatic
   Fumarate [periplasm] + H+ [periplasm] -> Fumarate [cytosol] + H+ [cytosol]

521. fluvstatin-glucuronide diffusion extracellular to periplasm
   fluvstatin-glucuronide [extracellular space] <-> fluvstatin-glucuronide [periplasm]

522. Glucuronate transport in via proton symport fluvstatin-glucuronide, periplasmatic
   fluvstatin-glucuronide [periplasm] + H+ [periplasm] -> fluvstatin-glucuronide [cytosol] + H+ [cytosol]

523. des-isopropyl-dihydro-fluvastatin-tetranor-glucuronide diffusion extracellular to periplasm
   des-isopropyl-dihydro-fluvastatin-tetranor-glucuronide [extracellular space] <-> des-isopropyl-dihydro-fluvastatin-tetranor-glucuronide [periplasm]

524. Glucuronate transport in via proton symport des-isopropyl-dihydro-fluvastatin-tetranor-glucuronide, periplasmatic
   des-isopropyl-dihydro-fluvastatin-tetranor-glucuronide [periplasm] + H+ [periplasm] -> des-isopropyl-dihydro-fluvastatin-tetranor-glucuronide [cytosol] + H+ [cytosol]

525. beta-glucuronidase reaction product export des-isopropyl-dihydro-fluvastatin-tetranor, periplasmatic
   des-isopropyl-dihydro-fluvastatin-tetranor [cytosol] -> des-isopropyl-dihydro-fluvastatin-tetranor [periplasm]

526. des-isopropyl-dihydro-fluvastatin-tetranor diffusion extracellular to periplasm
   des-isopropyl-dihydro-fluvastatin-tetranor [extracellular space] <-> des-isopropyl-dihydro-fluvastatin-tetranor [periplasm]

527. beta-glucuronidase reaction product export fluvastatin, periplasmatic
   fluvastatin [cytosol] -> fluvastatin [periplasm]

528. fluvastatin diffusion extracellular to periplasm
   fluvastatin [extracellular space] <-> fluvastatin [periplasm]

529. D-Glucose 6-phosphate diffusion extracellular to periplasm
   D-Glucose 6-phosphate [extracellular space] <-> D-Glucose 6-phosphate [periplasm]

530. Glucose-6-phosphate transport via phosphate antiport, periplasmatic
   D-Glucose 6-phosphate [periplasm] + 2 phosphate [cytosol] -> D-Glucose 6-phosphate [cytosol] + 2 phosphate [periplasm]

531. D-Galactonate diffusion extracellular to periplasm
   D-Galactonate [extracellular space] <-> D-Galactonate [periplasm]

532. D-galactonate transport via proton symport, reversible, periplasmatic
   D-Galactonate [periplasm] + H+ [periplasm] <-> D-Galactonate [cytosol] + H+ [cytosol]

533. D-Galactarate diffusion extracellular to periplasm
   D-Galactarate [extracellular space] <-> D-Galactarate [periplasm]

534. galactarate transport in via proton symport, periplasmatic
   D-Galactarate [periplasm] + H+ [periplasm] <-> D-Galactarate [cytosol] + H+ [cytosol]

535. galactitol diffusion extracellular to periplasm
   galactitol [extracellular space] <-> galactitol [periplasm]

536. Galactitol transport via PEP:Pyr PTS, periplasmatic
   galactitol [periplasm] + Phosphoenolpyruvate [cytosol] -> Galactitol 1-phosphate [cytosol] + Pyruvate [cytosol]

537. galacturonate transport in via proton symport, periplasmatic
   D-Galacturonate [cytosol] + H+ [cytosol] <-> D-Galacturonate [periplasm] + H+ [periplasm]

538. D-Galacturonate diffusion extracellular to periplasm
   D-Galacturonate [extracellular space] <-> D-Galacturonate [periplasm]

539. D-Galactose diffusion extracellular to periplasm
   D-Galactose [extracellular space] <-> D-Galactose [periplasm]

540. D-galactose transport via ABC system, periplasmatic, EC 3.6.3.17
   ATP [cytosol] + D-Galactose [periplasm] + H2O [cytosol] -> ADP [cytosol] + D-Galactose [cytosol] + H+ [cytosol] + phosphate [cytosol]

541. Galactose Transport (Uniport), periplasmatic
   D-Galactose [periplasm] <-> D-Galactose [cytosol]

542. D-Galactose Transport via Proton Symport, periplasmatic
   D-Galactose [periplasm] + 2 H+ [periplasm] -> D-Galactose [cytosol] + 2 H+ [cytosol]

543. D-Glucosamine diffusion extracellular to periplasm
   D-Glucosamine [extracellular space] <-> D-Glucosamine [periplasm]

544. D-glucosamine transport via PEP:Pyr PTS, periplasmatic
   D-Glucosamine [periplasm] + Phosphoenolpyruvate [cytosol] -> D-Glucosamine 6-phosphate [cytosol] + Pyruvate [cytosol]

545. gamma-butyrobetaine transport, periplasmatic
   gamma-butyrobetaine [cytosol] -> gamma-butyrobetaine [periplasm]

546. Glycocholate diffusion extracellular to periplasm
   glycocholate [extracellular space] <-> glycocholate [periplasm]

547. glucuronide-conjugate of 3-methoxy-acetaminophen diffusion extracellular to periplasm
   glucuronide-conjugate of 3-methoxy-acetaminophen [extracellular space] <-> glucuronide-conjugate of 3-methoxy-acetaminophen [periplasm]

548. Glucuronate transport in via proton symport glucuronide-conjugate of 3-methoxy-acetaminophen, periplasmatic
   glucuronide-conjugate of 3-methoxy-acetaminophen [periplasm] + H+ [periplasm] -> glucuronide-conjugate of 3-methoxy-acetaminophen [cytosol] + H+ [cytosol]

549. D-gluconate diffusion extracellular to periplasm
   D-gluconate [extracellular space] <-> D-gluconate [periplasm]

550. D-gluconate transport via proton symport, reversible, periplasmatic
   D-gluconate [periplasm] + H+ [periplasm] <-> D-gluconate [cytosol] + H+ [cytosol]

551. D-glucarate(2-) diffusion extracellular to periplasm
   D-glucarate(2-) [extracellular space] <-> D-glucarate(2-) [periplasm]

552. glucarate transport in via proton symport, periplasmatic
   D-glucarate(2-) [periplasm] + H+ [periplasm] <-> D-glucarate(2-) [cytosol] + H+ [cytosol]

553. D-glucuronate diffusion extracellular to periplasm
   D-glucuronate [extracellular space] <-> D-glucuronate [periplasm]

554. glucuronate transport in via proton symport, periplasmatic
   D-glucuronate [periplasm] + H+ [periplasm] <-> D-glucuronate [cytosol] + H+ [cytosol]

555. D-glucose diffusion extracellular to periplasm
   D-glucose [extracellular space] <-> D-glucose [periplasm]

556. D-glucose transport via ABC system, periplasmatic, EC 3.6.3.17
   ATP [cytosol] + D-glucose [periplasm] + H2O [cytosol] -> ADP [cytosol] + D-glucose [cytosol] + H+ [cytosol] + phosphate [cytosol]

557. D-glucose transport via PEP:Pyr PTS, periplasmatic
   D-glucose [periplasm] + Phosphoenolpyruvate [cytosol] -> D-Glucose 6-phosphate [cytosol] + Pyruvate [cytosol]

558. L-glutamine diffusion extracellular to periplasm
   L-glutamine [extracellular space] <-> L-glutamine [periplasm]

559. L-glutamine transport via ABC system, periplasmatic, EC 3.6.3.21
   ATP [cytosol] + L-glutamine [periplasm] + H2O [cytosol] -> ADP [cytosol] + L-glutamine [cytosol] + H+ [cytosol] + phosphate [cytosol]

560. L-glutamine reversible transport via proton symport, periplasmatic
   L-glutamine [periplasm] + H+ [periplasm] <-> L-glutamine [cytosol] + H+ [cytosol]

561. Galantamine Glucuronide diffusion extracellular to periplasm
   Galantamine Glucuronide [extracellular space] <-> Galantamine Glucuronide [periplasm]

562. Glucuronate transport in via proton symport Galantamine Glucuronide, periplasmatic
   Galantamine Glucuronide [periplasm] + H+ [periplasm] -> Galantamine Glucuronide [cytosol] + H+ [cytosol]

563. beta-glucuronidase reaction product export Galantamine, periplasmatic
   Galantamine [cytosol] -> Galantamine [periplasm]

564. Galantamine diffusion extracellular to periplasm
   Galantamine [extracellular space] <-> Galantamine [periplasm]

565. L-glutamate diffusion extracellular to periplasm
   L-glutamate [extracellular space] <-> L-glutamate [periplasm]

566. L-glutamate transport via ABC system, periplasmatic, EC 3.6.3.21
   ATP [cytosol] + L-glutamate [periplasm] + H2O [cytosol] -> ADP [cytosol] + L-glutamate [cytosol] + H+ [cytosol] + phosphate [cytosol]

567. L-glutamate transport in via proton symport, periplasmatic
   L-glutamate [periplasm] + H+ [periplasm] -> L-glutamate [cytosol] + H+ [cytosol]

568. Major Facilitator (Mfs) Tcdb:2.A.18.6.3, periplasmatic
   L-glutamate [periplasm] + Sodium [periplasm] -> L-glutamate [cytosol] + Sodium [cytosol]

569. Glycyl-L-asparagine diffusion extracellular to periplasm
   Glycyl-L-asparagine [extracellular space] <-> Glycyl-L-asparagine [periplasm]

570. Glycyl-L-asparagine transport via ABC system, periplasmatic
   ATP [cytosol] + Glycyl-L-asparagine [periplasm] + H2O [cytosol] -> ADP [cytosol] + Glycyl-L-asparagine [cytosol] + H+ [cytosol] + phosphate [cytosol]

571. Glycyl-L-aspartate diffusion extracellular to periplasm
   Glycyl-L-aspartate [extracellular space] <-> Glycyl-L-aspartate [periplasm]

572. Glycyl-L-aspartate transport via ABC system, periplasmatic
   ATP [cytosol] + Glycyl-L-aspartate [periplasm] + H2O [cytosol] -> ADP [cytosol] + Glycyl-L-aspartate [cytosol] + H+ [cytosol] + phosphate [cytosol]

573. glycine betaine diffusion extracellular to periplasm
   glycine betaine [extracellular space] <-> glycine betaine [periplasm]

574. Glycine betaine transport via ABC system, periplasmatic
   ATP [cytosol] + glycine betaine [periplasm] + H2O [cytosol] -> ADP [cytosol] + glycine betaine [cytosol] + H+ [cytosol] + phosphate [cytosol]

575. Glycine betaine transport via proton symport, reversible, periplasmatic
   glycine betaine [periplasm] + H+ [periplasm] <-> glycine betaine [cytosol] + H+ [cytosol]

576. Glycerol 3-phosphate diffusion extracellular to periplasm
   Glycerol 3-phosphate [extracellular space] <-> Glycerol 3-phosphate [periplasm]

577. sn-Glycerol 3-phosphate transport via ABC system, periplasmatic, EC 3.6.3.20
   ATP [cytosol] + Glycerol 3-phosphate [periplasm] + H2O [cytosol] -> ADP [cytosol] + Glycerol 3-phosphate [cytosol] + H+ [cytosol] + phosphate [cytosol]

578. glycerol-3-phosphate transport in via proton symport irreversible, periplasmatic
   Glycerol 3-phosphate [periplasm] + H+ [periplasm] -> Glycerol 3-phosphate [cytosol] + H+ [cytosol]

579. glycolate diffusion extracellular to periplasm
   glycolate [extracellular space] <-> glycolate [periplasm]

580. glycolate transport via proton symport, reversible, periplasmatic
   glycolate [periplasm] + H+ [periplasm] <-> glycolate [cytosol] + H+ [cytosol]

581. Gly-Cys diffusion extracellular to periplasm
   Gly-Cys [extracellular space] <-> Gly-Cys [periplasm]

582. Gly-Cys ABC transporter, periplasmatic
   ATP [cytosol] + Gly-Cys [periplasm] + H2O [cytosol] -> ADP [cytosol] + Gly-Cys [cytosol] + H+ [cytosol] + phosphate [cytosol]

583. Glycerol diffusion extracellular to periplasm
   Glycerol [extracellular space] <-> Glycerol [periplasm]

584. Glycerol Transport via Channel, periplasmatic
   Glycerol [cytosol] <-> Glycerol [periplasm]

585. Glycyl-L-glutamine diffusion extracellular to periplasm
   Glycyl-L-glutamine [extracellular space] <-> Glycyl-L-glutamine [periplasm]

586. Glycyl-L-glutamine transport via ABC system, periplasmatic
   ATP [cytosol] + Glycyl-L-glutamine [periplasm] + H2O [cytosol] -> ADP [cytosol] + Glycyl-L-glutamine [cytosol] + H+ [cytosol] + phosphate [cytosol]

587. Glycyl-L-glutamate diffusion extracellular to periplasm
   Glycyl-L-glutamate [extracellular space] <-> Glycyl-L-glutamate [periplasm]

588. Glycyl-L-glutamate transport via ABC system, periplasmatic
   ATP [cytosol] + Glycyl-L-glutamate [periplasm] + H2O [cytosol] -> ADP [cytosol] + Glycyl-L-glutamate [cytosol] + H+ [cytosol] + phosphate [cytosol]

589. Glycylleucine diffusion extracellular to periplasm
   Glycylleucine [extracellular space] <-> Glycylleucine [periplasm]

590. Transport of Glycylleucine by the Apical Pept1 Amino Acid Transporters, periplasmatic
   Glycylleucine [periplasm] + H+ [periplasm] -> Glycylleucine [cytosol] + H+ [cytosol]

591. Glycyl-L-methionine diffusion extracellular to periplasm
   Glycyl-L-methionine [extracellular space] <-> Glycyl-L-methionine [periplasm]

592. Glycyl-L-methionine transport via ABC system, periplasmatic
   ATP [cytosol] + Glycyl-L-methionine [periplasm] + H2O [cytosol] -> ADP [cytosol] + Glycyl-L-methionine [cytosol] + H+ [cytosol] + phosphate [cytosol]

593. Glycylphenylalanine diffusion extracellular to periplasm
   Glycylphenylalanine [extracellular space] <-> Glycylphenylalanine [periplasm]

594. Glycyl-L-phenylalanine transport via ABC system, periplasmatic
   ATP [cytosol] + Glycylphenylalanine [periplasm] + H2O [cytosol] -> ADP [cytosol] + Glycylphenylalanine [cytosol] + H+ [cytosol] + phosphate [cytosol]

595. Glycylproline diffusion extracellular to periplasm
   Glycylproline [extracellular space] <-> Glycylproline [periplasm]

596. Glycyl-L-proline transport via ABC system, periplasmatic
   ATP [cytosol] + Glycylproline [periplasm] + H2O [cytosol] -> ADP [cytosol] + Glycylproline [cytosol] + H+ [cytosol] + phosphate [cytosol]

597. Glycyl-L-tyrosine diffusion extracellular to periplasm
   Glycyl-L-tyrosine [extracellular space] <-> Glycyl-L-tyrosine [periplasm]

598. Glycyl-L-tyrosine transport via ABC system, periplasmatic
   ATP [cytosol] + Glycyl-L-tyrosine [periplasm] + H2O [cytosol] -> ADP [cytosol] + Glycyl-L-tyrosine [cytosol] + H+ [cytosol] + phosphate [cytosol]

599. Glycine diffusion extracellular to periplasm
   Glycine [extracellular space] <-> Glycine [periplasm]

600. Glycine Reversible Transport via Proton Symport, periplasmatic
   Glycine [periplasm] + H+ [periplasm] <-> Glycine [cytosol] + H+ [cytosol]

601. Gemfibrozil 1-O-Beta-Glucuronide diffusion extracellular to periplasm
   Gemfibrozil 1-O-Beta-Glucuronide [extracellular space] <-> Gemfibrozil 1-O-Beta-Glucuronide [periplasm]

602. Glucuronate transport in via proton symport Gemfibrozil 1-O-Beta-Glucuronide, periplasmatic
   Gemfibrozil 1-O-Beta-Glucuronide [periplasm] + H+ [periplasm] -> Gemfibrozil 1-O-Beta-Glucuronide [cytosol] + H+ [cytosol]

603. M3 Glucuronide diffusion extracellular to periplasm
   M3 Glucuronide [extracellular space] <-> M3 Glucuronide [periplasm]

604. Glucuronate transport in via proton symport M3 Glucuronide, periplasmatic
   M3 Glucuronide [periplasm] + H+ [periplasm] -> M3 Glucuronide [cytosol] + H+ [cytosol]

605. beta-glucuronidase reaction product export Gemfibrozil M3 (Benzoic Acid Metabolite), periplasmatic
   Gemfibrozil M3 (Benzoic Acid Metabolite) [cytosol] -> Gemfibrozil M3 (Benzoic Acid Metabolite) [periplasm]

606. Gemfibrozil M3 (Benzoic Acid Metabolite) diffusion extracellular to periplasm
   Gemfibrozil M3 (Benzoic Acid Metabolite) [extracellular space] <-> Gemfibrozil M3 (Benzoic Acid Metabolite) [periplasm]

607. M2 Glucuronide diffusion extracellular to periplasm
   M2 Glucuronide [extracellular space] <-> M2 Glucuronide [periplasm]

608. Glucuronate transport in via proton symport M2 Glucuronide, periplasmatic
   M2 Glucuronide [periplasm] + H+ [periplasm] -> M2 Glucuronide [cytosol] + H+ [cytosol]

609. beta-glucuronidase reaction product export Gemfibrozil M2 (Benzyl Alcohol Metabolite), periplasmatic
   Gemfibrozil M2 (Benzyl Alcohol Metabolite) [cytosol] -> Gemfibrozil M2 (Benzyl Alcohol Metabolite) [periplasm]

610. Gemfibrozil M2 (Benzyl Alcohol Metabolite) diffusion extracellular to periplasm
   Gemfibrozil M2 (Benzyl Alcohol Metabolite) [extracellular space] <-> Gemfibrozil M2 (Benzyl Alcohol Metabolite) [periplasm]

611. M1 Glucuronide diffusion extracellular to periplasm
   M1 Glucuronide [extracellular space] <-> M1 Glucuronide [periplasm]

612. Glucuronate transport in via proton symport M1 Glucuronide, periplasmatic
   M1 Glucuronide [periplasm] + H+ [periplasm] -> M1 Glucuronide [cytosol] + H+ [cytosol]

613. beta-glucuronidase reaction product export Gemfibrozil M1 (4-Ring Hydroxylated Metabolite), periplasmatic
   Gemfibrozil M1 (4-Ring Hydroxylated Metabolite) [cytosol] -> Gemfibrozil M1 (4-Ring Hydroxylated Metabolite) [periplasm]

614. Gemfibrozil M1 (4-Ring Hydroxylated Metabolite) diffusion extracellular to periplasm
   Gemfibrozil M1 (4-Ring Hydroxylated Metabolite) [extracellular space] <-> Gemfibrozil M1 (4-Ring Hydroxylated Metabolite) [periplasm]

615. beta-glucuronidase reaction product export Gemfibrozil, periplasmatic
   Gemfibrozil [cytosol] -> Gemfibrozil [periplasm]

616. Gemfibrozil diffusion extracellular to periplasm
   Gemfibrozil [extracellular space] <-> Gemfibrozil [periplasm]

617. Guanosine diffusion extracellular to periplasm
   Guanosine [extracellular space] <-> Guanosine [periplasm]

618. Guanosine Transport in via Proton Symport Reversible, periplasmatic
   Guanosine [periplasm] + H+ [periplasm] <-> Guanosine [cytosol] + H+ [cytosol]

619. glucuronide-thiomethyl-acetaminophen conjugate diffusion extracellular to periplasm
   glucuronide-thiomethyl-acetaminophen conjugate [extracellular space] <-> glucuronide-thiomethyl-acetaminophen conjugate [periplasm]

620. Glucuronate transport in via proton symport glucuronide-thiomethyl-acetaminophen conjugate, periplasmatic
   glucuronide-thiomethyl-acetaminophen conjugate [periplasm] + H+ [periplasm] -> glucuronide-thiomethyl-acetaminophen conjugate [cytosol] + H+ [cytosol]

621. Water diffusion extracellular to periplasm
   H2O [extracellular space] <-> H2O [periplasm]

622. H2O Transport via Diffusion, periplasmatic
   H2O [periplasm] <-> H2O [cytosol]

623. hydrogen transport, periplasmatic
   Hydrogen [cytosol] <-> Hydrogen [periplasm]

624. Hydrogen diffusion extracellular to periplasm
   Hydrogen [extracellular space] <-> Hydrogen [periplasm]

625. Hexadecanoate (n-C16:0) diffusion extracellular to periplasm
   Hexadecanoate (n-C16:0) [extracellular space] <-> Hexadecanoate (n-C16:0) [periplasm]

626. Hexadecanoate transport via proton symport, periplasmatic
   H+ [periplasm] + Hexadecanoate (n-C16:0) [periplasm] -> H+ [cytosol] + Hexadecanoate (n-C16:0) [cytosol]

627. hexanesulfonate diffusion extracellular to periplasm
   hexanesulfonate [extracellular space] <-> hexanesulfonate [periplasm]

628. hexanesulfonate transport via ABC system, periplasmatic
   ATP [cytosol] + H2O [cytosol] + hexanesulfonate [periplasm] -> ADP [cytosol] + H+ [cytosol] + hexanesulfonate [cytosol] + phosphate [cytosol]

629. Mercury (Hg+2) ABC transporter, periplasmatic
   ATP [cytosol] + H2O [cytosol] + Hg2+ [cytosol] -> ADP [cytosol] + H+ [cytosol] + Hg2+ [periplasm] + phosphate [cytosol]

630. Hg2+ diffusion extracellular to periplasm
   Hg2+ [extracellular space] <-> Hg2+ [periplasm]

631. L-histidine diffusion extracellular to periplasm
   L-histidine [extracellular space] <-> L-histidine [periplasm]

632. Transport of L-Histidine by Y+ Transporter, periplasmatic
   L-histidine [cytosol] <-> L-histidine [periplasm]

633. L-histidine transport via ABC system, periplasmatic, EC 3.6.3.21
   ATP [cytosol] + H2O [cytosol] + L-histidine [periplasm] -> ADP [cytosol] + H+ [cytosol] + L-histidine [cytosol] + phosphate [cytosol]

634. L histidine transport in via proton symport, periplasmatic
   H+ [periplasm] + L-histidine [periplasm] -> H+ [cytosol] + L-histidine [cytosol]

635. Hesperetin 3,7-Diglucuronide diffusion extracellular to periplasm
   Hesperetin 3,7-Diglucuronide [extracellular space] <-> Hesperetin 3,7-Diglucuronide [periplasm]

636. Glucuronate transport in via proton symport Hesperetin 3 7-Diglucuronide, periplasmatic
   H+ [periplasm] + Hesperetin 3,7-Diglucuronide [periplasm] -> H+ [cytosol] + Hesperetin 3,7-Diglucuronide [cytosol]

637. Hesperetin 3-O-Glucuronide 7-Sulfate diffusion extracellular to periplasm
   Hesperetin 3-O-Glucuronide 7-Sulfate [extracellular space] <-> Hesperetin 3-O-Glucuronide 7-Sulfate [periplasm]

638. Glucuronate transport in via proton symport Hesperetin 3-O-Glucuronide 7-Sulfate, periplasmatic
   H+ [periplasm] + Hesperetin 3-O-Glucuronide 7-Sulfate [periplasm] -> H+ [cytosol] + Hesperetin 3-O-Glucuronide 7-Sulfate [cytosol]

639. Hesperetin 3-O-Glucuronide (Aglycone Of Hesperidin) diffusion extracellular to periplasm
   Hesperetin 3-O-Glucuronide (Aglycone Of Hesperidin) [extracellular space] <-> Hesperetin 3-O-Glucuronide (Aglycone Of Hesperidin) [periplasm]

640. Glucuronate transport in via proton symport Hesperetin 3-O-Glucuronide (Aglycone Of Hesperidin), periplasmatic
   H+ [periplasm] + Hesperetin 3-O-Glucuronide (Aglycone Of Hesperidin) [periplasm] -> H+ [cytosol] + Hesperetin 3-O-Glucuronide (Aglycone Of Hesperidin) [cytosol]

641. beta-glucuronidase reaction product export Hesperetin 3-O-Glucuronide (Aglycone Of Hesperidin), periplasmatic
   Hesperetin 3-O-Glucuronide (Aglycone Of Hesperidin) [cytosol] -> Hesperetin 3-O-Glucuronide (Aglycone Of Hesperidin) [periplasm]

642. beta-glucuronidase reaction product export Hesperetin 3-O-Sulfate, periplasmatic
   Hesperetin 3-O-Sulfate [cytosol] -> Hesperetin 3-O-Sulfate [periplasm]

643. Hesperetin 3-O-Sulfate diffusion extracellular to periplasm
   Hesperetin 3-O-Sulfate [extracellular space] <-> Hesperetin 3-O-Sulfate [periplasm]

644. Hesperetin 7-O-Glucuronide 3-Sulfate diffusion extracellular to periplasm
   Hesperetin 7-O-Glucuronide 3-Sulfate [extracellular space] <-> Hesperetin 7-O-Glucuronide 3-Sulfate [periplasm]

645. Glucuronate transport in via proton symport Hesperetin 7-O-Glucuronide 3-Sulfate, periplasmatic
   H+ [periplasm] + Hesperetin 7-O-Glucuronide 3-Sulfate [periplasm] -> H+ [cytosol] + Hesperetin 7-O-Glucuronide 3-Sulfate [cytosol]

646. Hesperetin 7-O-Glucuronide (Aglycone Of Hesperidin) diffusion extracellular to periplasm
   Hesperetin 7-O-Glucuronide (Aglycone Of Hesperidin) [extracellular space] <-> Hesperetin 7-O-Glucuronide (Aglycone Of Hesperidin) [periplasm]

647. Glucuronate transport in via proton symport Hesperetin 7-O-Glucuronide (Aglycone Of Hesperidin), periplasmatic
   H+ [periplasm] + Hesperetin 7-O-Glucuronide (Aglycone Of Hesperidin) [periplasm] -> H+ [cytosol] + Hesperetin 7-O-Glucuronide (Aglycone Of Hesperidin) [cytosol]

648. beta-glucuronidase reaction product export Hesperetin 7-O-Glucuronide (Aglycone Of Hesperidin), periplasmatic
   Hesperetin 7-O-Glucuronide (Aglycone Of Hesperidin) [cytosol] -> Hesperetin 7-O-Glucuronide (Aglycone Of Hesperidin) [periplasm]

649. beta-glucuronidase reaction product export Hesperetin 7-O-Sulfate, periplasmatic
   Hesperetin 7-O-Sulfate [cytosol] -> Hesperetin 7-O-Sulfate [periplasm]

650. Hesperetin 7-O-Sulfate diffusion extracellular to periplasm
   Hesperetin 7-O-Sulfate [extracellular space] <-> Hesperetin 7-O-Sulfate [periplasm]

651. beta-glucuronidase reaction product export Hesperetin, periplasmatic
   Hesperetin [cytosol] -> Hesperetin [periplasm]

652. Hesperetin diffusion extracellular to periplasm
   Hesperetin [extracellular space] <-> Hesperetin [periplasm]

653. Hypoxanthine diffusion extracellular to periplasm
   Hypoxanthine [extracellular space] <-> Hypoxanthine [periplasm]

654. Hypoxanthine transport irreversible, periplasmatic
   Hypoxanthine [periplasm] -> Hypoxanthine [cytosol]

655. proton diffusion extracellular to periplasm
   H+ [extracellular space] <-> H+ [periplasm]

656. ibuprofen acyl glucuronide diffusion extracellular to periplasm
   ibuprofen acyl glucuronide [extracellular space] <-> ibuprofen acyl glucuronide [periplasm]

657. Glucuronate transport in via proton symport ibuprofen acyl glucuronide, periplasmatic
   H+ [periplasm] + ibuprofen acyl glucuronide [periplasm] -> H+ [cytosol] + ibuprofen acyl glucuronide [cytosol]

658. beta-glucuronidase reaction product export ibuprofen-S, periplasmatic
   ibuprofen-S [cytosol] -> ibuprofen-S [periplasm]

659. ibuprofen-S diffusion extracellular to periplasm
   ibuprofen-S [extracellular space] <-> ibuprofen-S [periplasm]

660. L-Idonate diffusion extracellular to periplasm
   L-Idonate [extracellular space] <-> L-Idonate [periplasm]

661. L-idonate transport via proton symport, reversible, periplasmatic, EC 3.6.3
   H+ [periplasm] + L-Idonate [periplasm] <-> H+ [cytosol] + L-Idonate [cytosol]

662. L-isoleucine diffusion extracellular to periplasm
   L-isoleucine [extracellular space] <-> L-isoleucine [periplasm]

663. L-isoleucine transport via ABC system, periplasmatic
   ATP [cytosol] + H2O [cytosol] + L-isoleucine [periplasm] -> ADP [cytosol] + H+ [cytosol] + L-isoleucine [cytosol] + phosphate [cytosol]

664. L-isoleucine reversible transport via proton symport, periplasmatic
   H+ [periplasm] + L-isoleucine [periplasm] <-> H+ [cytosol] + L-isoleucine [cytosol]

665. Indomethacin Glucuronide diffusion extracellular to periplasm
   Indomethacin Glucuronide [extracellular space] <-> Indomethacin Glucuronide [periplasm]

666. Glucuronate transport in via proton symport Indomethacin Glucuronide, periplasmatic
   H+ [periplasm] + Indomethacin Glucuronide [periplasm] -> H+ [cytosol] + Indomethacin Glucuronide [cytosol]

667. beta-glucuronidase reaction product export Indomethacin, periplasmatic
   Indomethacin [cytosol] -> Indomethacin [periplasm]

668. Indomethacin diffusion extracellular to periplasm
   Indomethacin [extracellular space] <-> Indomethacin [periplasm]

669. indole-3-acetate diffusion extracellular to periplasm
   indole-3-acetate [extracellular space] <-> indole-3-acetate [periplasm]

670. Indole-3-acetate transport in via proton symport reversible, periplasmatic
   H+ [periplasm] + indole-3-acetate [periplasm] <-> H+ [cytosol] + indole-3-acetate [cytosol]

671. Indole diffusion extracellular to periplasm
   Indole [extracellular space] <-> Indole [periplasm]

672. Indole transport via proton symport, reversible, periplasmatic
   H+ [periplasm] + Indole [periplasm] <-> H+ [cytosol] + Indole [cytosol]

673. Inosine diffusion extracellular to periplasm
   Inosine [extracellular space] <-> Inosine [periplasm]

674. Inosine Transport in via Proton Symport, Reversible, periplasmatic
   H+ [periplasm] + Inosine [periplasm] <-> H+ [cytosol] + Inosine [cytosol]

675. Indanyl Glucuronide M1 diffusion extracellular to periplasm
   Indanyl Glucuronide M1 [extracellular space] <-> Indanyl Glucuronide M1 [periplasm]

676. Glucuronate transport in via proton symport Indanyl Glucuronide M1, periplasmatic
   H+ [periplasm] + Indanyl Glucuronide M1 [periplasm] -> H+ [cytosol] + Indanyl Glucuronide M1 [cytosol]

677. beta-glucuronidase reaction product export Indinavir, periplasmatic
   Indinavir [cytosol] -> Indinavir [periplasm]

678. Indinavir diffusion extracellular to periplasm
   Indinavir [extracellular space] <-> Indinavir [periplasm]

679. Isethionic acid diffusion extracellular to periplasm
   Isethionic acid [extracellular space] <-> Isethionic acid [periplasm]

680. isethionate transport via ABC system, periplasmatic
   ATP [cytosol] + H2O [cytosol] + Isethionic acid [periplasm] -> ADP [cytosol] + H+ [cytosol] + Isethionic acid [cytosol] + phosphate [cytosol]

681. Isosorbide 5-Mononitrate 2-Beta-D-Glucuronide diffusion extracellular to periplasm
   Isosorbide 5-Mononitrate 2-Beta-D-Glucuronide [extracellular space] <-> Isosorbide 5-Mononitrate 2-Beta-D-Glucuronide [periplasm]

682. Glucuronate transport in via proton symport Isosorbide 5-Mononitrate 2-Beta-D-Glucuronide, periplasmatic
   H+ [periplasm] + Isosorbide 5-Mononitrate 2-Beta-D-Glucuronide [periplasm] -> H+ [cytosol] + Isosorbide 5-Mononitrate 2-Beta-D-Glucuronide [cytosol]

683. beta-glucuronidase reaction product export Isosorbide 5-Mononitrate, periplasmatic
   Isosorbide 5-Mononitrate [cytosol] -> Isosorbide 5-Mononitrate [periplasm]

684. Isosorbide 5-Mononitrate  diffusion extracellular to periplasm
   Isosorbide 5-Mononitrate [extracellular space] <-> Isosorbide 5-Mononitrate [periplasm]

685. Ketoprofen Glucuronide diffusion extracellular to periplasm
   Ketoprofen Glucuronide [extracellular space] <-> Ketoprofen Glucuronide [periplasm]

686. Glucuronate transport in via proton symport Ketoprofen Glucuronide, periplasmatic
   H+ [periplasm] + Ketoprofen Glucuronide [periplasm] -> H+ [cytosol] + Ketoprofen Glucuronide [cytosol]